One subsystem of Lactobacillus fermentum strain SHI-2 (Tjmoutinho/Lactobacillus), a genome-scale metabolic model of Limosilactobacillus fermentum: 4 reactions and 4 genes.
The model file names no subsystems; reactions are grouped by the subsystem or pathway that their identifiers have in BiGG, VMH, KEGG or MetaCyc, so a group may be only a fragment of its pathway.

1. ATP:D-glyceraldehyde 3-phosphotransferase, EC 2.7.1.28
   ATP + D-Glyceraldehyde <=> ADP + H+ + Glyceraldehyde3-phosphate  (cytosol)
   Genes: 1613_._156_._peg_._120

2. ATP:D-fructose 1-phosphotransferase, EC 2.7.1.3
   ATP + D-Fructose <=> ADP + H+ + D-fructose-1-phosphate  (cytosol)
   Genes: 1613_._156_._peg_._2026

3. ATP:D-fructose-1-phosphate 6-phosphotransferase, EC 2.7.1.56
   ATP + D-fructose-1-phosphate <=> ADP + H+ + D-fructose-1,6-bisphosphate  (cytosol)
   Genes: 1613_._156_._peg_._1332

4. L-Rhamnulose-1-phosphate lactaldehyde-lyase, EC 4.1.2.19
   L-Rhamnulose 1-phosphate <=> Glycerone-phosphate + L-Lactaldehyde  (cytosol)
   Genes: 1613_._156_._peg_._1396

Genes: 1613_._156_._peg_._120, 1613_._156_._peg_._1332, 1613_._156_._peg_._2026, 1613_._156_._peg_._1396

Subsystem: Fructose and mannose metabolism